# Biosynthesis of nucleotide sugars - Helicobacter pylori UM037
KEGG pathway hpyi01250
Organism: Helicobacter pylori UM037 (Prokaryotes > Bacteria > Campylobacterota > Helicobacter)
Derived from the reference map by orthology, which does not show that the pathway is active here.
Class: Pathway map

UDP-MurNAc biosynthesis, Fru-6P => UDP-MurNAc (module M00995, complete in this genome):
1) D-Fructose 6-phosphate => D-Glucosamine 6-phosphate. L-Glutamine + D-Fructose 6-phosphate <=> L-Glutamate + D-Glucosamine 6-phosphate (R00768, EC 2.6.1.16). Catalysed by glutamine---fructose-6-phosphate transaminase (isomerizing): K750_01160.
2) D-Glucosamine 6-phosphate => alpha-D-Glucosamine 1-phosphate. alpha-D-Glucosamine 1-phosphate <=> D-Glucosamine 6-phosphate (R02060, EC 5.4.2.10). Catalysed by phosphoglucosamine mutase: glmM (K750_09320).
3) alpha-D-Glucosamine 1-phosphate => N-Acetyl-alpha-D-glucosamine 1-phosphate. Acetyl-CoA + alpha-D-Glucosamine 1-phosphate <=> CoA + N-Acetyl-alpha-D-glucosamine 1-phosphate (R05332, EC 2.3.1.157). Catalysed by bifunctional UDP-N-acetylglucosamine pyrophosphorylase / glucosamine-1-phosphate N-acetyltransferase: glmU (K750_05705).
4) N-Acetyl-alpha-D-glucosamine 1-phosphate => UDP-N-acetyl-alpha-D-glucosamine. UTP + N-Acetyl-alpha-D-glucosamine 1-phosphate <=> Diphosphate + UDP-N-acetyl-alpha-D-glucosamine (R00416, EC 2.7.7.23). Catalysed by bifunctional UDP-N-acetylglucosamine pyrophosphorylase / glucosamine-1-phosphate N-acetyltransferase: glmU.
5) UDP-N-acetyl-alpha-D-glucosamine => UDP-N-acetyl-3-(1-carboxyvinyl)-D-glucosamine. Phosphoenolpyruvate + UDP-N-acetyl-alpha-D-glucosamine <=> UDP-N-acetyl-3-(1-carboxyvinyl)-D-glucosamine + Orthophosphate (R00660, EC 2.5.1.7). Catalysed by UDP-N-acetylglucosamine 1-carboxyvinyltransferase: K750_08750.
6) UDP-N-acetyl-3-(1-carboxyvinyl)-D-glucosamine => UDP-N-acetylmuramate. UDP-N-acetylmuramate + NAD+ <=> UDP-N-acetyl-3-(1-carboxyvinyl)-D-glucosamine + NADH + H+ (R03191, EC 1.3.1.98). Catalysed by UDP-N-acetylmuramate dehydrogenase: murB (K750_01375). Alternatively: UDP-N-acetylmuramate + NADP+ <=> UDP-N-acetyl-3-(1-carboxyvinyl)-D-glucosamine + NADPH + H+ (R03192, EC 1.3.1.98). Catalysed by UDP-N-acetylmuramate dehydrogenase: murB.

CMP-Pse5Ac7Ac biosynthesis, UDP-GlcNAc => CMP-Pse5Ac7Ac (module M01007, complete in this genome):
1) UDP-N-acetyl-alpha-D-glucosamine => UDP-2-acetamido-2,6-dideoxy-beta-L-arabino-hexos-4-ulose. UDP-N-acetyl-alpha-D-glucosamine <=> UDP-2-acetamido-2,6-dideoxy-beta-L-arabino-hexos-4-ulose + H2O (R09697, EC 4.2.1.115). Catalysed by UDP-N-acetylglucosamine 4,6-dehydratase: K750_04740.
2) UDP-2-acetamido-2,6-dideoxy-beta-L-arabino-hexos-4-ulose => UDP-4-amino-4,6-dideoxy-N-acetyl-beta-L-altrosamine. UDP-4-amino-4,6-dideoxy-N-acetyl-beta-L-altrosamine + 2-Oxoglutarate <=> UDP-2-acetamido-2,6-dideoxy-beta-L-arabino-hexos-4-ulose + L-Glutamate (R09825, EC 2.6.1.92). Catalysed by UDP-4-amino-4,6-dideoxy-L-N-acetyl-beta-L-altrosamine transaminase: K750_07040.
3) UDP-4-amino-4,6-dideoxy-N-acetyl-beta-L-altrosamine => UDP-2,4-bis(acetamido)-2,4,6-trideoxy-beta-L-altropyranose. UDP-4-amino-4,6-dideoxy-N-acetyl-beta-L-altrosamine + Acetyl-CoA <=> UDP-2,4-bis(acetamido)-2,4,6-trideoxy-beta-L-altropyranose + CoA (R09842, EC 2.3.1.202). Catalysed by UDP-4-amino-4,6-dideoxy-N-acetyl-beta-L-altrosamine N-acetyltransferase: K750_03225.
4) UDP-2,4-bis(acetamido)-2,4,6-trideoxy-beta-L-altropyranose => 2,4-Bis(acetamido)-2,4,6-trideoxy-beta-L-altropyranose. UDP-2,4-bis(acetamido)-2,4,6-trideoxy-beta-L-altropyranose + H2O <=> 2,4-Bis(acetamido)-2,4,6-trideoxy-beta-L-altropyranose + UDP (R09834, EC 3.6.1.57). Catalysed by UDP-2,4-diacetamido-2,4,6-trideoxy-beta-L-altropyranose hydrolase: K750_03220.
5) 2,4-Bis(acetamido)-2,4,6-trideoxy-beta-L-altropyranose => Pseudaminic acid. 2,4-Bis(acetamido)-2,4,6-trideoxy-beta-L-altropyranose + Phosphoenolpyruvate + H2O <=> Pseudaminic acid + Orthophosphate (R09841, EC 2.5.1.97). Catalysed by pseudaminic acid synthase: K750_07650.
6) Pseudaminic acid => CMP-pseudaminic acid. Pseudaminic acid + CTP <=> CMP-pseudaminic acid + Diphosphate (R09843, EC 2.7.7.81). Catalysed by pseudaminic acid cytidylyltransferase: K750_03215.

ADP-LDmanHep biosynthesis, sedoheptulose-7P => ADP-LDmanHep (module M00064, complete in this genome):
1) Sedoheptulose 7-phosphate <=> D-glycero-beta-D-manno-Heptose 7-phosphate (R05645, EC 5.3.1.28). Catalysed by D-sedoheptulose 7-phosphate isomerase: K750_04670.
2) D-glycero-beta-D-manno-Heptose 7-phosphate => D-glycero-beta-D-manno-Heptose 1,7-bisphosphate. ATP + D-glycero-beta-D-manno-Heptose 7-phosphate <=> ADP + D-glycero-beta-D-manno-Heptose 1,7-bisphosphate (R05646, EC 2.7.1.167). Catalysed by D-beta-D-heptose 7-phosphate kinase / D-beta-D-heptose 1-phosphate adenosyltransferase: K750_04665.
3) D-glycero-beta-D-manno-Heptose 1,7-bisphosphate => D-glycero-beta-D-manno-Heptose 1-phosphate. D-glycero-beta-D-manno-Heptose 1,7-bisphosphate + H2O <=> D-glycero-beta-D-manno-Heptose 1-phosphate + Orthophosphate (R05647, EC 3.1.3.82). Catalysed by D-glycero-D-manno-heptose 1,7-bisphosphate phosphatase: K750_04655.
4) D-glycero-beta-D-manno-Heptose 1-phosphate => ADP-D-glycero-beta-D-manno-heptose. ATP + D-glycero-beta-D-manno-Heptose 1-phosphate <=> Diphosphate + ADP-D-glycero-beta-D-manno-heptose (R05644, EC 2.7.7.70). Catalysed by D-beta-D-heptose 7-phosphate kinase / D-beta-D-heptose 1-phosphate adenosyltransferase: K750_04665.
5) ADP-D-glycero-beta-D-manno-heptose <=> ADP-L-glycero-beta-D-manno-heptose (R05176, EC 5.1.3.20). Catalysed by ADP-L-glycero-D-manno-heptose 6-epimerase: K750_04660.

CMP-KDO biosynthesis, ribulose-5P => CMP-KDO (module M00063, complete in this genome):
1) D-Ribulose 5-phosphate => D-Arabinose 5-phosphate. D-Arabinose 5-phosphate <=> D-Ribulose 5-phosphate (R01530, EC 5.3.1.13). Catalysed by arabinose-5-phosphate isomerase: K750_01320.
2) D-Arabinose 5-phosphate => 3-Deoxy-D-manno-octulosonate 8-phosphate. 3-Deoxy-D-manno-octulosonate 8-phosphate + Orthophosphate <=> Phosphoenolpyruvate + D-Arabinose 5-phosphate + H2O (R03254, EC 2.5.1.55). Catalysed by 2-dehydro-3-deoxyphosphooctonate aldolase (KDO 8-P synthase): K750_00160.
3) 3-Deoxy-D-manno-octulosonate 8-phosphate => 3-Deoxy-D-manno-octulosonate. 3-Deoxy-D-manno-octulosonate 8-phosphate + H2O <=> 3-Deoxy-D-manno-octulosonate + Orthophosphate (R03350, EC 3.1.3.45). Catalysed by 3-deoxy-D-manno-octulosonate 8-phosphate phosphatase (KDO 8-P phosphatase): K750_00275.
4) 3-Deoxy-D-manno-octulosonate => CMP-3-deoxy-D-manno-octulosonate. CTP + 3-Deoxy-D-manno-octulosonate <=> Diphosphate + CMP-3-deoxy-D-manno-octulosonate (R03351, EC 2.7.7.38). Catalysed by 3-deoxy-manno-octulosonate cytidylyltransferase (CMP-KDO synthetase): K750_07350.

UDP-Glc biosynthesis, Glc => UDP-Glc (module M00549, complete in this genome):
1) alpha-D-Glucose => alpha-D-Glucose 6-phosphate. ATP + alpha-D-Glucose <=> ADP + alpha-D-Glucose 6-phosphate (R01786, EC 2.7.1.2). Catalysed by glucokinase: K750_07110.
2) alpha-D-Glucose 6-phosphate => D-Glucose 1-phosphate. D-Glucose 1-phosphate <=> alpha-D-Glucose 6-phosphate (R00959, EC 5.4.2.2). Catalysed by phosphomannomutase / phosphoglucomutase: K750_02065.
3) D-Glucose 1-phosphate => UDP-glucose. UTP + D-Glucose 1-phosphate <=> Diphosphate + UDP-glucose (R00289, EC 2.7.7.9). Catalysed by UTP--glucose-1-phosphate uridylyltransferase: K750_05540.

GDP-L-Fuc biosynthesis, GDP-Man => GDP-L-Fuc (module M01016, complete in this genome):
1) GDP-mannose => GDP-4-dehydro-6-deoxy-D-mannose. GDP-mannose <=> GDP-4-dehydro-6-deoxy-D-mannose + H2O (R00888, EC 4.2.1.47). Catalysed by GDPmannose 4,6-dehydratase: K750_09140.
2) GDP-4-dehydro-6-deoxy-D-mannose => GDP-L-fucose. GDP-L-fucose + NADP+ <=> GDP-4-dehydro-6-deoxy-D-mannose + NADPH + H+ (R05692, EC 1.1.1.271). Catalysed by GDP-L-fucose synthase: K750_09145.

GDP-D-Rha4N biosynthesis, Fru-6P => GDP-D-Rha4N (module M01006, partly present):
1) D-Fructose 6-phosphate <=> D-Mannose 6-phosphate. Reaction R00772. No gene is listed for this step.
2) D-Mannose 6-phosphate <=> D-Mannose 1-phosphate (R01818, EC 5.4.2.8). Catalysed by phosphomannomutase / phosphoglucomutase: K750_02065.
3) D-Mannose 1-phosphate => GDP-mannose. GTP + D-Mannose 1-phosphate <=> Diphosphate + GDP-mannose (R00885, EC 2.7.7.13). Catalysed by mannose-1-phosphate guanylyltransferase: K750_09135.
4) GDP-mannose => GDP-4-dehydro-6-deoxy-D-mannose. Reaction R00888 (K750_09140), as in step 1 of module M01016.
5) GDP-4-dehydro-6-deoxy-D-mannose => GDP-4-amino-4,6-dideoxy-alpha-D-mannose. Reaction R10460. No gene is listed for this step.

GDP-DDmanHep biosynthesis, sedoheptulose-7P => GDP-DDmanHep (module M01028, partly present):
1) Sedoheptulose 7-phosphate <=> D-glycero-alpha-D-manno-Heptose 7-phosphate (R09769, EC 5.3.1.28). Catalysed by D-sedoheptulose 7-phosphate isomerase: K750_04670.
2) D-glycero-alpha-D-manno-Heptose 7-phosphate => D-glycero-alpha-D-manno-Heptose 1,7-bisphosphate. Reaction R09770. No gene is listed for this step.
3) D-glycero-alpha-D-manno-Heptose 1,7-bisphosphate => D-glycero-alpha-D-manno-Heptose 1-phosphate. D-glycero-alpha-D-manno-Heptose 1,7-bisphosphate + H2O <=> D-glycero-alpha-D-manno-Heptose 1-phosphate + Orthophosphate (R09771, EC 3.1.3.83). Catalysed by D-glycero-D-manno-heptose 1,7-bisphosphate phosphatase: K750_04655.
4) D-glycero-alpha-D-manno-Heptose 1-phosphate => GDP-D-glycero-alpha-D-manno-heptose. Reaction R09772. No gene is listed for this step.

Further reactions:
* UDP-N-acetyl-2-amino-2-deoxy-D-glucuronate => UDP-2-acetamido-2-deoxy-alpha-D-ribo-hex-3-uluronate. UDP-N-acetyl-2-amino-2-deoxy-D-glucuronate + NAD+ <=> UDP-2-acetamido-2-deoxy-alpha-D-ribo-hex-3-uluronate + NADH + H+ (R10140, EC 1.1.1.335). Catalysed by UDP-N-acetyl-2-amino-2-deoxyglucuronate dehydrogenase: K750_05685.
* UDP-glucose <=> UDP-alpha-D-galactose (R00291, EC 5.1.3.2). Catalysed by UDP-glucose 4-epimerase: K750_07070.
* alpha-D-Glucose 6-phosphate <=> D-Fructose 6-phosphate (R13199, EC 5.3.1.9). Catalysed by glucose-6-phosphate isomerase: pgi (K750_02610).

Modules complete in this genome:
* CMP-KDO biosynthesis, ribulose-5P => CMP-KDO (M00063)
* ADP-LDmanHep biosynthesis, sedoheptulose-7P => ADP-LDmanHep (M00064)
* UDP-Glc biosynthesis, Glc => UDP-Glc (M00549)
* UDP-GlcNAc biosynthesis, prokaryotes, Fru-6P => UDP-GlcNAc (M00909)
* UDP-MurNAc biosynthesis, Fru-6P => UDP-MurNAc (M00995)
* GDP-L-Fuc biosynthesis, GDP-Man => GDP-L-Fuc (M01016)
* CMP-Pse5Ac7Ac biosynthesis, UDP-GlcNAc => CMP-Pse5Ac7Ac (M01007)
